KBase model GCF_000013125.1: Pentose phosphate pathway
Organism: Anaplasma phagocytophilum str. HZ
5 reactions and 7 genes.
The model file names no subsystems; reactions are grouped by the subsystem or pathway that their identifiers have in BiGG, VMH, KEGG or MetaCyc, so a group may be only a fragment of its pathway.

- Glyceraldehyde3-phosphate + Sedoheptulose7-phosphate <-> D-fructose-6-phosphate + D-Erythrose4-phosphate in the cytosol. sedoheptulose-7-phosphate:D-glyceraldehyde-3-phosphate glyceronetransferase (EC 2.2.1.2), encoded by APH_RS02150.
- Glyceraldehyde3-phosphate + Sedoheptulose7-phosphate <-> ribose-5-phosphate + D-Xylulose5-phosphate in the cytosol. Sedoheptulose-7-phosphate:D-glyceraldehyde-3-phosphate glycolaldehyde transferase (EC 2.2.1.1), encoded by APH_RS01165 and APH_RS01480 and APH_RS01425.
- ribose-5-phosphate <-> D-Ribulose5-phosphate in the cytosol. D-ribose-5-phosphate aldose-ketose-isomerase (EC 5.3.1.6), encoded by APH_RS02685.
- D-Ribulose5-phosphate <-> D-Xylulose5-phosphate in the cytosol. D-Ribulose-5-phosphate 3-epimerase (EC 5.1.3.1), encoded by APH_RS00010.
- ATP + ribose-5-phosphate <-> AMP + H+ + PRPP in the cytosol. ATP:D-ribose-5-phosphate diphosphotransferase (EC 2.7.6.1), encoded by APH_RS04420.